One subsystem of model_aferrooxidans_new (ruirnunes/MicrobialCommunity), a genome-scale metabolic model of an organism or community that the file does not name: 11 reactions and 22 genes.

- ATP + Propanoate + CoA <-> ADP + Propanoyl-CoA + Orthophosphate in the inside. ATP + Propanoate + CoA <=> ADP + Orthophosphate + Propanoyl-CoA (EC 6.2.1.13), encoded by ACU54132.
- ATP + Propanoyl-CoA + HCO3- <-> ADP + (S)-Methylmalonyl-CoA + Orthophosphate in the inside. ATP + Propanoyl-CoA + HCO3- <=> ADP + Orthophosphate + (S)-Methylmalonyl-CoA (EC 6.4.1.3), encoded by ACU53200 or ACU54272 or ACU53536 or ACU53969.
- NADP+ + Propanoyl-CoA <-> H+ + NADPH + Propenoyl-CoA in the inside. Propanoyl-CoA + NADP+ <=> Propenoyl-CoA + NADPH + H+ (EC 1.3.1.84), encoded by ACU53948.
- 3-Hydroxypropionyl-CoA <-> H2O + Propenoyl-CoA in the inside. 3-Hydroxypropionyl-CoA <=> Propenoyl-CoA + H2O (EC 4.2.1.116, 4.2.1.17), encoded by ACU54300 or ACU54299 or ACU53541.
- NAD+ + (S)-Methylmalonate semialdehyde + CoA <-> H+ + NADH + Propanoyl-CoA + CO2 in the inside. (S)-Methylmalonate semialdehyde + CoA + NAD+ <=> Propanoyl-CoA + CO2 + NADH + H+ (EC 1.2.1.27), encoded by ACU53881.
- Propionyladenylate + CoA <-> AMP + Propanoyl-CoA in the inside. Propionyladenylate + CoA <=> AMP + Propanoyl-CoA (EC 6.2.1.1, 6.2.1.17), encoded by ACU54216 or ACU54557 or ACU54082.
- (R)-Methylmalonyl-CoA <-> Succinyl-CoA in the inside. (R)-Methylmalonyl-CoA <=> Succinyl-CoA (EC 5.4.99.2), encoded by ACU53192 or ACU53676 or ACU54705.
- ATP + Succinate + CoA <-> ADP + Orthophosphate + Succinyl-CoA in the inside. ATP + Succinate + CoA <=> ADP + Orthophosphate + Succinyl-CoA (EC 6.2.1.5), encoded by ACU53287 or ACU53288.
- ATP + Propanoate <-> Diphosphate + Propionyladenylate in the inside. ATP + Propanoate <=> Diphosphate + Propionyladenylate (EC 6.2.1.1, 6.2.1.17), encoded by ACU54082 or ACU54557 or ACU54216.
- NAD+ + 3-Oxopropanoate + CoA <-> H+ + NADH + CO2 + Acetyl-CoA in the inside. 3-Oxopropanoate + CoA + NAD+ <=> Acetyl-CoA + CO2 + NADH + H+ (EC 1.2.1.27, 1.2.1.18), encoded by ACU53881.
- 2 Acetyl-CoA <-> Acetoacetyl-CoA + CoA in the inside. 2 Acetyl-CoA <=> CoA + Acetoacetyl-CoA (EC 2.3.1.9, 2.3.1.16), encoded by ACU53056 or ACU53077 or ACU53230 or ACU54296.

Genes: ACU54132, ACU54300, ACU54299, ACU53541, ACU53200, ACU54272, ACU53536, ACU53969, ACU53192, ACU53676, ACU54705, ACU54082, ACU54557, ACU54216, ACU53287, ACU53288, ACU53881, ACU53948, ACU53056, ACU53077, ACU53230, ACU54296

Subsystem: Propanoate metabolism